S53_minglc_871_04-11-2021 (andreas-wagner-uzh/community-assembly-2022): Lysine biosynthesis
Organism: an organism or community that the file does not name
4 reactions.
The model file names no subsystems; reactions are grouped by the subsystem or pathway that their identifiers have in BiGG, VMH, KEGG or MetaCyc, so a group may be only a fragment of its pathway.

reaction | equation | compartment | EC | gene rule | PMID
R07613: LL-2,6-diaminoheptanedioate:2-oxoglutarate aminotransferase | 2-Oxoglutarate + 26dap-LL <-> H2O + L-Glutamate + thdp | cytosol | - | - | -
R01939: L-2-Aminoadipate:2-oxoglutarate aminotransferase | 2-Oxoglutarate + L-2-Aminoadipate <-> L-Glutamate + 2-Oxoadipate | cytosol | - | - | -
R04198: 2,3,4,5-Tetrahydrodipicolinate:NAD+ oxidoreductase | NAD + thdp <-> NADH + H+ + 23dhdp | cytosol | - | - | -
R00715: N6-(L-1,3-Dicarboxypropyl)-L-lysine:NAD+ oxidoreductase | NADH + 2-Oxoglutarate + L-Lysine + H+ -> H2O + NAD + Saccharopine | cytosol | - | - | -